# Cardiolipin Biosynthesis CL(22:5(4Z,7Z,10Z,13Z,16Z)/18:4(6Z,9Z,12Z,15Z)/16:1(9Z)/20:4(5Z,8Z,11Z,14Z)) (SMP0708353)

Organism: Rattus norvegicus
Category: Metabolite Pathway / Metabolic

## Summary
Cardiolipin (CL) is an important component of the inner mitochondrial membrane where it constitutes about 20% of the total lipid composition. It is essential for the optimal function of numerous enzymes that are involved in mitochondrial energy metabolism (Wikipedia). Cardiolipin biosynthesis occurs mainly in the mitochondria, but there also exists an alternative synthesis route for CDP-diacylglycerol that takes place in the endoplasmic reticulum. This second route may supplement this pathway. All membrane-localized enzymes are coloured dark green in the image. First, dihydroxyacetone phosphate (or glycerone phosphate) from glycolysis is used by the cytosolic enzyme glycerol-3-phosphate dehydrogenase [NAD(+)] to synthesize sn-glycerol 3-phosphate. Second, the mitochondrial outer membrane enzyme glycerol-3-phosphate acyltransferase esterifies an acyl-group to the sn-1 position of sn-glycerol 3-phosphate to form 1-acyl-sn-glycerol 3-phosphate (lysophosphatidic acid or LPA). Third, the enzyme 1-acyl-sn-glycerol-3-phosphate acyltransferase converts LPA into phosphatidic acid (PA or 1,2-diacyl-sn-glycerol 3-phosphate) by esterifying an acyl-group to the sn-2 position of the glycerol backbone. PA is then transferred to the inner mitochondrial membrane to continue cardiolipin synthesis. Fourth, magnesium-dependent phosphatidate cytidylyltransferase catalyzes the conversion of PA into CDP-diacylglycerol. Fifth, CDP-diacylglycerol--glycerol-3-phosphate 3-phosphatidyltransferase synthesizes phosphatidylglycerophosphate (PGP). Sixth, phosphatidylglycerophosphatase and protein-tyrosine phosphatase dephosphorylates PGP to form phosphatidylglycerol (PG). Last, cardiolipin synthase catalyzes the synthesis of cardiolipin by transferring a phosphatidyl group from a second CDP-diacylglycerol to PG. It requires a divalent metal cation cofactor.

## References
PMID 15057822, PMID 22673903, PMID 15489334, PMID 15632090